One subsystem of Gut microbiome atlas model msp_0329, a genome-scale metabolic model of Clostridium butyricum (metagenomic species pangenome msp_0329): 4 reactions.
The model file names no subsystems; reactions are grouped by the subsystem or pathway that their identifiers have in BiGG, VMH, KEGG or MetaCyc, so a group may be only a fragment of its pathway.

1. didemethylcitalopram:oxygen, EC 1.4.3.4
   H2O + O2 + Didemethylcitalopram → NH3 + H2O2 + Citalopram aldehyde  (cytosol)

2. Monoethylglycinexylidide amidohydrolase, EC 3.1.1.1
   H2O + Monoethylglycinexylidide ⇌ H+ + 2,6-DMA + N-Ethylglycine  (cytosol)

3. Citalopram:oxygen oxidoreductase(deaminating)(flavin-containing), EC 1.4.3.4
   H2O + O2 + Citalopram → H2O2 + (CH3)2NH + Citalopram aldehyde  (cytosol)

4. Demethylcitalopram:oxygen, EC 1.4.3.4
   H2O + O2 + Demethylcitalopram → H2O2 + Methanamine + Citalopram aldehyde  (cytosol)

Subsystem: Drug metabolism - cytochrome P450